One subsystem of blankName (QuantitativeBiology/ai-hackathon-humangem), a genome-scale metabolic model of Homo sapiens: 4157 reactions and 563 genes (part 10 of 21).

- chenodiol [cytosol] <-> chenodiol [endoplasmic reticulum]. MAR01854, no gene assigned. PMID 15975683. MetaNetX MNXR105415.
- 2 ATP [peroxisome] + 2 H2O [peroxisome] + taurocholate [peroxisome] -> 2 ADP [peroxisome] + 2 H+ [peroxisome] + 2 Pi [peroxisome] + taurocholate [extracellular]. MAR01857, no gene assigned. PMID 12663868, 14716480, 15209530, 15297262, 1599411, 17416343, 9068608. MetaNetX MNXR104744.
- Na+ [extracellular] + taurocholate [extracellular] -> Na+ [cytosol] + taurocholate [cytosol]. MAR01855, encoded by SLC10A1. PMID 6469982.
- ATP [cytosol] + H2O [cytosol] + taurocholate [extracellular] -> ADP [cytosol] + H+ [cytosol] + Pi [cytosol] + taurocholate [cytosol]. Bile Acid Transport by ABCa8, encoded by ABCA8. Rhea 65965, 65964.
- 2 ATP [peroxisome] + 2 H2O [peroxisome] + taurochenodeoxycholate [peroxisome] -> 2 ADP [peroxisome] + 2 H+ [peroxisome] + 2 Pi [peroxisome] + taurochenodeoxycholate [extracellular]. MAR01861, no gene assigned. PMID 15297262, 17416343. MetaNetX MNXR105431.
- taurochenodeoxycholate [extracellular] <-> taurochenodeoxycholate [cytosol]. Bile Acid Intracellular Transport (EC 4.2.1.17), no gene assigned. MetaNetX MNXR104750.
- taurochenodeoxycholate [peroxisome] <-> taurochenodeoxycholate [cytosol]. Bile Acid Intracellular Transport, no gene assigned. MetaNetX MNXR104750.
- NADH [mitochondria] + NADP+ [mitochondria] + H+ [inner mitochondria] -> H+ [mitochondria] + NAD+ [mitochondria] + NADPH [mitochondria]. NADPH:NAD+ oxidoreductase (EC 1.6.1.1, 1.6.1.2), encoded by NNT. PMID 10216162, 12223207. Rhea 47994, 47992; KEGG R00112; MetaNetX MNXR101898, MNXR104804.
- H+ [cytosol] + quinidine [extracellular] -> H+ [extracellular] + quinidine [cytosol]. MAR09585, encoded by SLC67A1.
- Mg2+ [extracellular] -> Mg2+ [cytosol]. MAR09586, encoded by SLC41A1 or SLC41A2.
- Cu2+ [extracellular] -> Cu2+ [cytosol]. MAR09587, encoded by SLC31A1.
- 1-acylglycerol-chylomicron pool [extracellular] -> 1-acylglycerol-chylomicron pool [cytosol]. MAR00004, no gene assigned.
- NEFA blood pool in -> 0.0048 (10Z)-heptadecenoic acid + 0.0016 (11Z,14Z)-eicosadienoic acid + 0.0016 (11Z,14Z,17Z)-eicosatrienoic acid + 0.0001 (13Z)-eicosenoic acid + 0.0001 (13Z)-octadecenoic acid + 0.0001 (13Z,16Z)-docosadienoic acid + 0.0001 (4Z,7Z,10Z,13Z,16Z)-DPA + 0.0001 (6Z,9Z)-octadecadienoic acid + 0.0001 (6Z,9Z,12Z,15Z,18Z)-TPA + 0.0001 (6Z,9Z,12Z,15Z,18Z,21Z)-THA + 0.0001 (7Z)-octadecenoic acid + 0.0001 (7Z)-tetradecenoic acid + 0.0001 (9E)-tetradecenoic acid + 0.0001 (9Z,12Z,15Z,18Z)-TTA + 0.0001 (9Z,12Z,15Z,18Z,21Z)-TPA + 0.0001 10,13,16,19-docosatetraenoic acid + 0.0001 10,13,16-docosatriynoic acid + 0.0001 12,15,18,21-tetracosatetraenoic acid + 0.0001 13,16,19-docosatrienoic acid + 0.0001 7-palmitoleic acid + 0.0001 8,11-eicosadienoic acid + 0.0001 9-eicosenoic acid + 0.0001 9-heptadecylenic acid + 0.0017 adrenic acid + 0.0137 arachidonate + 0.0007 behenic acid + 0.0005 cerotic acid + 0.0001 cis-cetoleic acid + 0.0002 cis-erucic acid + 0.0001 cis-gondoic acid + 0.0001 cis-vaccenic acid + 0.0046 DHA + 0.0025 dihomo-gamma-linolenate + 0.0019 DPA + 0.0011 eicosanoate + 0.0001 elaidate + 0.002 EPA + 0.0048 gamma-linolenate + 0.0001 heneicosanoic acid + 0.0034 lauric acid + 0.0012 lignocerate + 0.071 linoleate + 0.0005 linolenate + 0.0056 margaric acid + 0.0005 mead acid + 0.0283 myristic acid + 0.0003 nervonic acid + 0.0001 nonadecylic acid + 0.3746 oleate + 0.0001 omega-3-arachidonic acid + 0.2949 palmitate + 0.0686 palmitolate + 0.003 pentadecylic acid + 0.0001 physeteric acid + 0.1031 stearate + 0.0001 stearidonic acid + 0.0002 tricosanoic acid + 0.0001 tridecylic acid + 0.0001 ximenic acid in the extracellular. MAR00015, no gene assigned.
- (10Z)-heptadecenoic acid [extracellular] -> (10Z)-heptadecenoic acid [cytosol]. MAR00240, encoded by SLC27A6 or FABP3 or SLC27A1 or CD36 or SLC27A3 or FABP2 or FABP1 or FABP7 or FABP5 or SLC27A4 or FABP6 or FABP4 or FABP12 or FABP9.
- (10Z)-heptadecenoic acid [cytosol] + ATP [cytosol] + H2O [cytosol] -> (10Z)-heptadecenoic acid [extracellular] + ADP [cytosol] + H+ [cytosol] + Pi [cytosol]. MAR00243, encoded by ABCA1.
- (11Z,14Z)-eicosadienoic acid [extracellular] -> (11Z,14Z)-eicosadienoic acid [cytosol]. MAR00428, encoded by SLC27A6 or FABP3 or SLC27A1 or CD36 or SLC27A3 or FABP2 or FABP1 or FABP7 or FABP5 or SLC27A4 or FABP6 or FABP4 or FABP12 or FABP9.
- (11Z,14Z)-eicosadienoic acid [cytosol] + ATP [cytosol] + H2O [cytosol] -> (11Z,14Z)-eicosadienoic acid [extracellular] + ADP [cytosol] + H+ [cytosol] + Pi [cytosol]. MAR00431, encoded by ABCA1.
- (11Z,14Z,17Z)-eicosatrienoic acid [extracellular] -> (11Z,14Z,17Z)-eicosatrienoic acid [cytosol]. MAR00380, encoded by SLC27A6 or FABP3 or SLC27A1 or CD36 or SLC27A3 or FABP2 or FABP1 or FABP7 or FABP5 or SLC27A4 or FABP6 or FABP4 or FABP12 or FABP9.
- (11Z,14Z,17Z)-eicosatrienoic acid [cytosol] + ATP [cytosol] + H2O [cytosol] -> (11Z,14Z,17Z)-eicosatrienoic acid [extracellular] + ADP [cytosol] + H+ [cytosol] + Pi [cytosol]. MAR00383, encoded by ABCA1.
- (13Z)-eicosenoic acid [extracellular] -> (13Z)-eicosenoic acid [cytosol]. MAR00288, encoded by SLC27A6 or FABP3 or SLC27A1 or CD36 or SLC27A3 or FABP2 or FABP1 or FABP7 or FABP5 or SLC27A4 or FABP6 or FABP4 or FABP12 or FABP9.
- (13Z)-eicosenoic acid [cytosol] + ATP [cytosol] + H2O [cytosol] -> (13Z)-eicosenoic acid [extracellular] + ADP [cytosol] + H+ [cytosol] + Pi [cytosol]. MAR00291, encoded by ABCA1.
- (13Z)-octadecenoic acid [extracellular] -> (13Z)-octadecenoic acid [cytosol]. MAR00254, encoded by SLC27A6 or FABP3 or SLC27A1 or CD36 or SLC27A3 or FABP2 or FABP1 or FABP7 or FABP5 or SLC27A4 or FABP6 or FABP4 or FABP12 or FABP9.
- (13Z)-octadecenoic acid [cytosol] + ATP [cytosol] + H2O [cytosol] -> (13Z)-octadecenoic acid [extracellular] + ADP [cytosol] + H+ [cytosol] + Pi [cytosol]. MAR00257, encoded by ABCA1.
- (13Z,16Z)-docosadienoic acid [extracellular] -> (13Z,16Z)-docosadienoic acid [cytosol]. MAR00432, encoded by SLC27A6 or FABP3 or SLC27A1 or CD36 or SLC27A3 or FABP2 or FABP1 or FABP7 or FABP5 or SLC27A4 or FABP6 or FABP4 or FABP12 or FABP9.
- (13Z,16Z)-docosadienoic acid [cytosol] + ATP [cytosol] + H2O [cytosol] -> (13Z,16Z)-docosadienoic acid [extracellular] + ADP [cytosol] + H+ [cytosol] + Pi [cytosol]. MAR00435, encoded by ABCA1.
- (4Z,7Z,10Z,13Z,16Z)-DPA [extracellular] -> (4Z,7Z,10Z,13Z,16Z)-DPA [cytosol]. MAR00424, encoded by SLC27A6 or FABP3 or SLC27A1 or CD36 or SLC27A3 or FABP2 or FABP1 or FABP7 or FABP5 or SLC27A4 or FABP6 or FABP4 or FABP12 or FABP9.
- (4Z,7Z,10Z,13Z,16Z)-DPA [cytosol] + ATP [cytosol] + H2O [cytosol] -> (4Z,7Z,10Z,13Z,16Z)-DPA [extracellular] + ADP [cytosol] + H+ [cytosol] + Pi [cytosol]. MAR00427, encoded by ABCA1.
- (6Z,9Z)-octadecadienoic acid [extracellular] -> (6Z,9Z)-octadecadienoic acid [cytosol]. MAR00274, encoded by SLC27A6 or FABP3 or SLC27A1 or CD36 or SLC27A3 or FABP2 or FABP1 or FABP7 or FABP5 or SLC27A4 or FABP6 or FABP4 or FABP12 or FABP9.
- (6Z,9Z)-octadecadienoic acid [cytosol] + ATP [cytosol] + H2O [cytosol] -> (6Z,9Z)-octadecadienoic acid [extracellular] + ADP [cytosol] + H+ [cytosol] + Pi [cytosol]. MAR00277, encoded by ABCA1.
- (6Z,9Z,12Z,15Z,18Z)-TPA [extracellular] -> (6Z,9Z,12Z,15Z,18Z)-TPA [cytosol]. MAR00420, encoded by SLC27A6 or FABP3 or SLC27A1 or CD36 or SLC27A3 or FABP2 or FABP1 or FABP7 or FABP5 or SLC27A4 or FABP6 or FABP4 or FABP12 or FABP9.
- (6Z,9Z,12Z,15Z,18Z)-TPA [cytosol] + ATP [cytosol] + H2O [cytosol] -> (6Z,9Z,12Z,15Z,18Z)-TPA [extracellular] + ADP [cytosol] + H+ [cytosol] + Pi [cytosol]. MAR00423, encoded by ABCA1.
- (6Z,9Z,12Z,15Z,18Z,21Z)-THA [extracellular] -> (6Z,9Z,12Z,15Z,18Z,21Z)-THA [cytosol]. MAR00372, encoded by SLC27A6 or FABP3 or SLC27A1 or CD36 or SLC27A3 or FABP2 or FABP1 or FABP7 or FABP5 or SLC27A4 or FABP6 or FABP4 or FABP12 or FABP9.
- (6Z,9Z,12Z,15Z,18Z,21Z)-THA [cytosol] + ATP [cytosol] + H2O [cytosol] -> (6Z,9Z,12Z,15Z,18Z,21Z)-THA [extracellular] + ADP [cytosol] + H+ [cytosol] + Pi [cytosol]. MAR00375, encoded by ABCA1.
- (7Z)-octadecenoic acid [extracellular] -> (7Z)-octadecenoic acid [cytosol]. MAR00270, encoded by SLC27A6 or FABP3 or SLC27A1 or CD36 or SLC27A3 or FABP2 or FABP1 or FABP7 or FABP5 or SLC27A4 or FABP6 or FABP4 or FABP12 or FABP9.
- (7Z)-octadecenoic acid [cytosol] + ATP [cytosol] + H2O [cytosol] -> (7Z)-octadecenoic acid [extracellular] + ADP [cytosol] + H+ [cytosol] + Pi [cytosol]. MAR00273, encoded by ABCA1.
- (7Z)-tetradecenoic acid [extracellular] -> (7Z)-tetradecenoic acid [cytosol]. MAR00203, encoded by SLC27A6 or FABP3 or SLC27A1 or CD36 or SLC27A3 or FABP2 or FABP1 or FABP7 or FABP5 or SLC27A4 or FABP6 or FABP4 or FABP12 or FABP9.
- (7Z)-tetradecenoic acid [cytosol] + ATP [cytosol] + H2O [cytosol] -> (7Z)-tetradecenoic acid [extracellular] + ADP [cytosol] + H+ [cytosol] + Pi [cytosol]. MAR00207, encoded by ABCA1.
- (9E)-tetradecenoic acid [extracellular] -> (9E)-tetradecenoic acid [cytosol]. MAR00199, encoded by SLC27A6 or FABP3 or SLC27A1 or CD36 or SLC27A3 or FABP2 or FABP1 or FABP7 or FABP5 or SLC27A4 or FABP6 or FABP4 or FABP12 or FABP9.
- (9E)-tetradecenoic acid [cytosol] + ATP [cytosol] + H2O [cytosol] -> (9E)-tetradecenoic acid [extracellular] + ADP [cytosol] + H+ [cytosol] + Pi [cytosol]. MAR00202, encoded by ABCA1.
- (9Z,12Z,15Z,18Z)-TTA [extracellular] -> (9Z,12Z,15Z,18Z)-TTA [cytosol]. MAR00416, encoded by SLC27A6 or FABP3 or SLC27A1 or CD36 or SLC27A3 or FABP2 or FABP1 or FABP7 or FABP5 or SLC27A4 or FABP6 or FABP4 or FABP12 or FABP9.
- (9Z,12Z,15Z,18Z)-TTA [cytosol] + ATP [cytosol] + H2O [cytosol] -> (9Z,12Z,15Z,18Z)-TTA [extracellular] + ADP [cytosol] + H+ [cytosol] + Pi [cytosol]. MAR00419, encoded by ABCA1.
- (9Z,12Z,15Z,18Z,21Z)-TPA [extracellular] -> (9Z,12Z,15Z,18Z,21Z)-TPA [cytosol]. MAR00368, encoded by SLC27A6 or FABP3 or SLC27A1 or CD36 or SLC27A3 or FABP2 or FABP1 or FABP7 or FABP5 or SLC27A4 or FABP6 or FABP4 or FABP12 or FABP9.
- (9Z,12Z,15Z,18Z,21Z)-TPA [cytosol] + ATP [cytosol] + H2O [cytosol] -> (9Z,12Z,15Z,18Z,21Z)-TPA [extracellular] + ADP [cytosol] + H+ [cytosol] + Pi [cytosol]. MAR00371, encoded by ABCA1.
- 10,13,16,19-docosatetraenoic acid [extracellular] -> 10,13,16,19-docosatetraenoic acid [cytosol]. MAR00388, encoded by SLC27A6 or FABP3 or SLC27A1 or CD36 or SLC27A3 or FABP2 or FABP1 or FABP7 or FABP5 or SLC27A4 or FABP6 or FABP4 or FABP12 or FABP9.
- 10,13,16,19-docosatetraenoic acid [cytosol] + ATP [cytosol] + H2O [cytosol] -> 10,13,16,19-docosatetraenoic acid [extracellular] + ADP [cytosol] + H+ [cytosol] + Pi [cytosol]. MAR00391, encoded by ABCA1.
- 10,13,16-docosatriynoic acid [extracellular] -> 10,13,16-docosatriynoic acid [cytosol]. MAR00436, encoded by SLC27A6 or FABP3 or SLC27A1 or CD36 or SLC27A3 or FABP2 or FABP1 or FABP7 or FABP5 or SLC27A4 or FABP6 or FABP4 or FABP12 or FABP9.
- 10,13,16-docosatriynoic acid [cytosol] + ATP [cytosol] + H2O [cytosol] -> 10,13,16-docosatriynoic acid [extracellular] + ADP [cytosol] + H+ [cytosol] + Pi [cytosol]. MAR00439, encoded by ABCA1.
- 12,15,18,21-tetracosatetraenoic acid [extracellular] -> 12,15,18,21-tetracosatetraenoic acid [cytosol]. MAR00392, encoded by SLC27A6 or FABP3 or SLC27A1 or CD36 or SLC27A3 or FABP2 or FABP1 or FABP7 or FABP5 or SLC27A4 or FABP6 or FABP4 or FABP12 or FABP9.
- 12,15,18,21-tetracosatetraenoic acid [cytosol] + ATP [cytosol] + H2O [cytosol] -> 12,15,18,21-tetracosatetraenoic acid [extracellular] + ADP [cytosol] + H+ [cytosol] + Pi [cytosol]. MAR00395, encoded by ABCA1.
- 13,16,19-docosatrienoic acid [extracellular] -> 13,16,19-docosatrienoic acid [cytosol]. MAR00384, encoded by SLC27A6 or FABP3 or SLC27A1 or CD36 or SLC27A3 or FABP2 or FABP1 or FABP7 or FABP5 or SLC27A4 or FABP6 or FABP4 or FABP12 or FABP9.
- 13,16,19-docosatrienoic acid [cytosol] + ATP [cytosol] + H2O [cytosol] -> 13,16,19-docosatrienoic acid [extracellular] + ADP [cytosol] + H+ [cytosol] + Pi [cytosol]. MAR00387, encoded by ABCA1.
- 7-palmitoleic acid [extracellular] -> 7-palmitoleic acid [cytosol]. MAR00232, encoded by SLC27A6 or FABP3 or SLC27A1 or CD36 or SLC27A3 or FABP2 or FABP1 or FABP7 or FABP5 or SLC27A4 or FABP6 or FABP4 or FABP12 or FABP9.
- 7-palmitoleic acid [cytosol] + ATP [cytosol] + H2O [cytosol] -> 7-palmitoleic acid [extracellular] + ADP [cytosol] + H+ [cytosol] + Pi [cytosol]. MAR00235, encoded by ABCA1.
- 8,11-eicosadienoic acid [extracellular] -> 8,11-eicosadienoic acid [cytosol]. MAR00300, encoded by SLC27A6 or FABP3 or SLC27A1 or CD36 or SLC27A3 or FABP2 or FABP1 or FABP7 or FABP5 or SLC27A4 or FABP6 or FABP4 or FABP12 or FABP9.
- 8,11-eicosadienoic acid [cytosol] + ATP [cytosol] + H2O [cytosol] -> 8,11-eicosadienoic acid [extracellular] + ADP [cytosol] + H+ [cytosol] + Pi [cytosol]. MAR00303, encoded by ABCA1.
- 9-eicosenoic acid [extracellular] -> 9-eicosenoic acid [cytosol]. MAR00296, encoded by SLC27A6 or FABP3 or SLC27A1 or CD36 or SLC27A3 or FABP2 or FABP1 or FABP7 or FABP5 or SLC27A4 or FABP6 or FABP4 or FABP12 or FABP9.
- 9-eicosenoic acid [cytosol] + ATP [cytosol] + H2O [cytosol] -> 9-eicosenoic acid [extracellular] + ADP [cytosol] + H+ [cytosol] + Pi [cytosol]. MAR00299, encoded by ABCA1.
- 9-heptadecylenic acid [extracellular] -> 9-heptadecylenic acid [cytosol]. MAR00244, encoded by SLC27A6 or FABP3 or SLC27A1 or CD36 or SLC27A3 or FABP2 or FABP1 or FABP7 or FABP5 or SLC27A4 or FABP6 or FABP4 or FABP12 or FABP9.
- 9-heptadecylenic acid [cytosol] + ATP [cytosol] + H2O [cytosol] -> 9-heptadecylenic acid [extracellular] + ADP [cytosol] + H+ [cytosol] + Pi [cytosol]. MAR00247, encoded by ABCA1.
- adrenic acid [extracellular] -> adrenic acid [cytosol]. MAR00412, encoded by SLC27A6 or FABP3 or SLC27A1 or CD36 or SLC27A3 or FABP2 or FABP1 or FABP7 or FABP5 or SLC27A4 or FABP6 or FABP4 or FABP12 or FABP9.
- adrenic acid [cytosol] + ATP [cytosol] + H2O [cytosol] -> ADP [cytosol] + adrenic acid [extracellular] + H+ [cytosol] + Pi [cytosol]. MAR00415, encoded by ABCA1.
- adrenic acid [extracellular] + Na+ [extracellular] -> adrenic acid [cytosol] + Na+ [cytosol]. MAR08944 (EC 6.2.1.-), encoded by SLC27A6 or SLC27A1 or SLC27A3 or SLC27A4. MetaNetX MNXR99457.
- behenic acid [extracellular] -> behenic acid [cytosol]. MAR00312, encoded by SLC27A6 or FABP3 or SLC27A1 or CD36 or SLC27A3 or FABP2 or FABP1 or FABP7 or FABP5 or SLC27A4 or FABP6 or FABP4 or FABP12 or FABP9.
- ATP [cytosol] + behenic acid [cytosol] + H2O [cytosol] -> ADP [cytosol] + behenic acid [extracellular] + H+ [cytosol] + Pi [cytosol]. MAR00317, encoded by ABCA1.
- cerotic acid [extracellular] -> cerotic acid [cytosol]. MAR00340, encoded by SLC27A6 or FABP3 or SLC27A1 or CD36 or SLC27A3 or FABP2 or FABP1 or FABP7 or FABP5 or SLC27A4 or FABP6 or FABP4 or FABP12 or FABP9.
- ATP [cytosol] + cerotic acid [cytosol] + H2O [cytosol] -> ADP [cytosol] + cerotic acid [extracellular] + H+ [cytosol] + Pi [cytosol]. MAR00343, encoded by ABCA1.
- cis-cetoleic acid [extracellular] -> cis-cetoleic acid [cytosol]. MAR00322, encoded by SLC27A6 or FABP3 or SLC27A1 or CD36 or SLC27A3 or FABP2 or FABP1 or FABP7 or FABP5 or SLC27A4 or FABP6 or FABP4 or FABP12 or FABP9.
- ATP [cytosol] + cis-cetoleic acid [cytosol] + H2O [cytosol] -> ADP [cytosol] + cis-cetoleic acid [extracellular] + H+ [cytosol] + Pi [cytosol]. MAR00325, encoded by ABCA1.
- cis-erucic acid [extracellular] -> cis-erucic acid [cytosol]. MAR00318, encoded by SLC27A6 or FABP3 or SLC27A1 or CD36 or SLC27A3 or FABP2 or FABP1 or FABP7 or FABP5 or SLC27A4 or FABP6 or FABP4 or FABP12 or FABP9.
- ATP [cytosol] + cis-erucic acid [cytosol] + H2O [cytosol] -> ADP [cytosol] + cis-erucic acid [extracellular] + H+ [cytosol] + Pi [cytosol]. MAR00321, encoded by ABCA1.
- cis-gondoic acid [extracellular] -> cis-gondoic acid [cytosol]. MAR00292, encoded by SLC27A6 or FABP3 or SLC27A1 or CD36 or SLC27A3 or FABP2 or FABP1 or FABP7 or FABP5 or SLC27A4 or FABP6 or FABP4 or FABP12 or FABP9.
- ATP [cytosol] + cis-gondoic acid [cytosol] + H2O [cytosol] -> ADP [cytosol] + cis-gondoic acid [extracellular] + H+ [cytosol] + Pi [cytosol]. MAR00295, encoded by ABCA1.
- ATP [cytosol] + cis-gondoic acid [extracellular] + H2O [cytosol] -> ADP [cytosol] + cis-gondoic acid [cytosol] + H+ [cytosol] + Pi [cytosol]. Transport of 11-Cis-Eicosenoate, Active, encoded by SLC27A5 or SLC27A6 or SLC27A1 or SLC27A2 or SLC27A3 or SLC27A4. PMID 16868315, 17901542, 16357361, 17495600.
- cis-vaccenic acid [extracellular] -> cis-vaccenic acid [cytosol]. MAR00258, encoded by SLC27A6 or FABP3 or SLC27A1 or CD36 or SLC27A3 or FABP2 or FABP1 or FABP7 or FABP5 or SLC27A4 or FABP6 or FABP4 or FABP12 or FABP9.
- ATP [cytosol] + cis-vaccenic acid [cytosol] + H2O [cytosol] -> ADP [cytosol] + cis-vaccenic acid [extracellular] + H+ [cytosol] + Pi [cytosol]. MAR00261, encoded by ABCA1.
- DHA [extracellular] -> DHA [cytosol]. MAR00376, encoded by SLC27A6 or FABP3 or SLC27A1 or CD36 or SLC27A3 or FABP2 or FABP1 or FABP7 or FABP5 or SLC27A4 or FABP6 or FABP4 or FABP12 or FABP9.
- ATP [cytosol] + DHA [cytosol] + H2O [cytosol] -> ADP [cytosol] + DHA [extracellular] + H+ [cytosol] + Pi [cytosol]. MAR00379, encoded by ABCA1.
- DHA [extracellular] + Na+ [extracellular] -> DHA [cytosol] + Na+ [cytosol]. MAR08945 (EC 6.2.1.-), encoded by SLC27A6 or SLC27A1 or SLC27A3 or SLC27A4. MetaNetX MNXR99458.
- DPA [extracellular] -> DPA [cytosol]. MAR00364, encoded by SLC27A6 or FABP3 or SLC27A1 or CD36 or SLC27A3 or FABP2 or FABP1 or FABP7 or FABP5 or SLC27A4 or FABP6 or FABP4 or FABP12 or FABP9.
- ATP [cytosol] + DPA [cytosol] + H2O [cytosol] -> ADP [cytosol] + DPA [extracellular] + H+ [cytosol] + Pi [cytosol]. MAR00367, encoded by ABCA1.
- eicosanoate [extracellular] -> eicosanoate [cytosol]. MAR00282, encoded by SLC27A6 or FABP3 or SLC27A1 or CD36 or SLC27A3 or FABP2 or FABP1 or FABP7 or FABP5 or SLC27A4 or FABP6 or FABP4 or FABP12 or FABP9.
- ATP [cytosol] + eicosanoate [cytosol] + H2O [cytosol] -> ADP [cytosol] + eicosanoate [extracellular] + H+ [cytosol] + Pi [cytosol]. MAR00287, encoded by ABCA1.
- eicosanoate [extracellular] + Na+ [extracellular] -> eicosanoate [cytosol] + Na+ [cytosol]. MAR08942 (EC 6.2.1.-), encoded by SLC27A6 or SLC27A1 or SLC27A3 or SLC27A4. MetaNetX MNXR99455.
- ATP [cytosol] + CoA [cytosol] + eicosanoate [extracellular] -> AMP [cytosol] + eicosanoyl-CoA [cytosol] + PPi [cytosol]. Uptake of Arachidate, no gene assigned. PMID 10518211, 20086080, 12856180, 26635907. Rhea 46209, 46208; MetaNetX MNXR95919.
- eicosanoyl-CoA [cytosol] <-> eicosanoyl-CoA [peroxisome]. Fatty Acid Intracellular Transport, no gene assigned. MetaNetX MNXR95914.
- elaidate [extracellular] -> elaidate [cytosol]. MAR00266, encoded by SLC27A6 or FABP3 or SLC27A1 or CD36 or SLC27A3 or FABP2 or FABP1 or FABP7 or FABP5 or SLC27A4 or FABP6 or FABP4 or FABP12 or FABP9. PMID 12856180, 12883891, 11023036, 1554704, 18021224, 4553030, 793184, 8725559, 8781017, 12739169. MetaNetX MNXR97915.
- ATP [cytosol] + elaidate [cytosol] + H2O [cytosol] -> ADP [cytosol] + elaidate [extracellular] + H+ [cytosol] + Pi [cytosol]. MAR00269, encoded by ABCA1. PMID 16858612. MetaNetX MNXR105491.
- EPA [extracellular] -> EPA [cytosol]. MAR00360, encoded by SLC27A6 or FABP3 or SLC27A1 or CD36 or SLC27A3 or FABP2 or FABP1 or FABP7 or FABP5 or SLC27A4 or FABP6 or FABP4 or FABP12 or FABP9.
- ATP [cytosol] + EPA [cytosol] + H2O [cytosol] -> ADP [cytosol] + EPA [extracellular] + H+ [cytosol] + Pi [cytosol]. MAR00363, encoded by ABCA1.
- EPA [cytosol] <-> EPA [peroxisome]. MAR02575, no gene assigned.
- EPA [cytosol] <-> EPA [nucleus]. MAR02564, no gene assigned.
- EPA + H+ + NADPH + O2 -> (18R)-HEPE + H2O + NADP+ in the cytosol. MAR02585 (EC 1.14.99.1), encoded by PTGS2 or PTGS1.
- (18R)-HEPE [cytosol] + ATP [cytosol] + H2O [cytosol] -> ADP [cytosol] + H+ [cytosol] + Pi [cytosol] + (18R)-HEPE [extracellular]. Transport (ATP-Dependent) into Extracellular Space (EC 3.6.3.44), encoded by ABCC1 or ABCC4. PMID 18353444, 23945567.
- EPA [cytosol] <-> EPA [endoplasmic reticulum]. MAR02569, no gene assigned.
- heneicosanoic acid [extracellular] -> heneicosanoic acid [cytosol]. MAR00308, encoded by SLC27A6 or FABP3 or SLC27A1 or CD36 or SLC27A3 or FABP2 or FABP1 or FABP7 or FABP5 or SLC27A4 or FABP6 or FABP4 or FABP12 or FABP9.
- ATP [cytosol] + H2O [cytosol] + heneicosanoic acid [cytosol] -> ADP [cytosol] + H+ [cytosol] + heneicosanoic acid [extracellular] + Pi [cytosol]. MAR00311, encoded by ABCA1.
- lauric acid [extracellular] -> lauric acid [cytosol]. MAR00187, encoded by SLC27A6 or FABP3 or SLC27A1 or CD36 or SLC27A3 or FABP2 or FABP1 or FABP7 or FABP5 or SLC27A4 or FABP6 or FABP4 or FABP12 or FABP9. PMID 12856180, 12883891, 11023036, 1554704, 18021224, 4553030, 793184, 8725559, 8781017, 12739169. MetaNetX MNXR97211.
- ATP [cytosol] + H2O [cytosol] + lauric acid [cytosol] -> ADP [cytosol] + H+ [cytosol] + lauric acid [extracellular] + Pi [cytosol]. MAR00190, encoded by CA12 or CA2 or CA9 or CA14 or CA6 or CA1 or NAE1 or CA3 or ABCA1 or AP1G1 or CA4 or CA7 or CA5B or CA5A or CA13. PMID 16858612. MetaNetX MNXR105499.
- lignocerate [extracellular] -> lignocerate [cytosol]. MAR00330, encoded by SLC27A6 or FABP3 or SLC27A1 or CD36 or SLC27A3 or FABP2 or FABP1 or FABP7 or FABP5 or SLC27A4 or FABP6 or FABP4 or FABP12 or FABP9. PMID 12856180, 12883891, 11023036, 1554704, 18021224, 4553030, 793184, 8725559, 8781017, 12739169. MetaNetX MNXR101065.
- ATP [cytosol] + H2O [cytosol] + lignocerate [cytosol] -> ADP [cytosol] + H+ [cytosol] + lignocerate [extracellular] + Pi [cytosol]. MAR00335, encoded by ABCA1. PMID 16858612. MetaNetX MNXR105494.
- lignocerate [extracellular] + Na+ [extracellular] -> lignocerate [cytosol] + Na+ [cytosol]. MAR08946 (EC 6.2.1.-), encoded by SLC27A6 or SLC27A1 or SLC27A3 or SLC27A4. MetaNetX MNXR99459.
- ATP [cytosol] + CoA [cytosol] + lignocerate [extracellular] -> AMP [cytosol] + PPi [cytosol] + tetracosanoyl-CoA [cytosol]. Lignocerate Transport by FATP, encoded by SLC27A1 or SLC27A2.
- tetracosanoyl-CoA [cytosol] <-> tetracosanoyl-CoA [peroxisome]. MAR03019, encoded by ABCD1.
- ATP [cytosol] + H2O [cytosol] + tetracosanoyl-CoA [cytosol] -> ADP [cytosol] + H+ [cytosol] + Pi [cytosol] + tetracosanoyl-CoA [peroxisome]. Transport of Lignocericyl Coenzyme A from Cytosol to Peroxisome., encoded by ABCD1 and ABCD2. PMID 17039367, 11248239, 18854420. MetaNetX MNXR101061.
- linoleate [extracellular] -> linoleate [cytosol]. MAR00396, encoded by SLC27A6 or FABP3 or SLC27A1 or CD36 or SLC27A3 or FABP2 or FABP1 or FABP7 or FABP5 or SLC27A4 or FABP6 or FABP4 or FABP12 or FABP9. PMID 12883891, 12856180, 11023036, 1554704, 18021224, 4553030, 793184, 8725559, 8781017, 12739169. MetaNetX MNXR101107.
- ATP [cytosol] + H2O [cytosol] + linoleate [cytosol] -> ADP [cytosol] + H+ [cytosol] + linoleate [extracellular] + Pi [cytosol]. MAR00399, encoded by ABCA1. PMID 16858612. MetaNetX MNXR105490.
- ATP [cytosol] + CoA [cytosol] + linoleate [extracellular] -> AMP [cytosol] + linoleoyl-CoA [cytosol] + PPi [cytosol]. Uptake of Linoleic Acid, encoded by SLC27A4. PMID 10518211, 20086080, 12856180, 26635907. MetaNetX MNXR101075.
- ATP [cytosol] + H2O [cytosol] + linoleoyl-CoA [cytosol] -> ADP [cytosol] + H+ [cytosol] + linoleoyl-CoA [peroxisome] + Pi [cytosol]. MAR03013, encoded by IDH3G or PDZD4 or ABCD1 or SLC6A8 or PNCK or SRPK3 or BCAP31. PMID 18619829. MetaNetX MNXR106314.
- linoleoyl-CoA [cytosol] <-> linoleoyl-CoA [endoplasmic reticulum]. Transport Reaction (EC 2.3.1.15), no gene assigned. PMID 17466261. MetaNetX MNXR105455.
- margaric acid [extracellular] -> margaric acid [cytosol]. MAR00236, encoded by SLC27A6 or FABP3 or SLC27A1 or CD36 or SLC27A3 or FABP2 or FABP1 or FABP7 or FABP5 or SLC27A4 or FABP6 or FABP4 or FABP12 or FABP9.
- ATP [cytosol] + H2O [cytosol] + margaric acid [cytosol] -> ADP [cytosol] + H+ [cytosol] + margaric acid [extracellular] + Pi [cytosol]. MAR00239, encoded by ABCA1.
- mead acid [extracellular] -> mead acid [cytosol]. MAR00304, encoded by SLC27A6 or FABP3 or SLC27A1 or CD36 or SLC27A3 or FABP2 or FABP1 or FABP7 or FABP5 or SLC27A4 or FABP6 or FABP4 or FABP12 or FABP9.
- ATP [cytosol] + H2O [cytosol] + mead acid [cytosol] -> ADP [cytosol] + H+ [cytosol] + mead acid [extracellular] + Pi [cytosol]. MAR00307, encoded by ABCA1.
- myristic acid [extracellular] -> myristic acid [cytosol]. MAR00195, encoded by SLC27A6 or FABP3 or SLC27A1 or CD36 or SLC27A3 or FABP2 or FABP1 or FABP7 or FABP5 or SLC27A4 or FABP6 or FABP4 or FABP12 or FABP9. PMID 12856180, 12883891, 11023036, 1554704, 18021224, 4553030, 793184, 8725559, 8781017, 12739169.
- ATP [cytosol] + H2O [cytosol] + myristic acid [cytosol] -> ADP [cytosol] + H+ [cytosol] + myristic acid [extracellular] + Pi [cytosol]. MAR00198, encoded by ABCA1. PMID 16858612. MetaNetX MNXR105500.
- ATP [cytosol] + CoA [cytosol] + myristic acid [extracellular] -> AMP [cytosol] + myristoyl-CoA [cytosol] + PPi [cytosol]. Uptake of Hexadecanoate, no gene assigned. PMID 10518211, 20086080, 12856180, 26635907. MetaNetX MNXR104970.
- SMCFA-blood-pool -> 0.125 butyrate + 0.125 decanoic acid + 0.125 heptylic acid + 0.125 hexanoic acid + 0.125 nonanoic acid + 0.125 octanoic acid + 0.125 undecylic acid + 0.125 valeric acid in the extracellular. MAR00017, no gene assigned.
- decanoic acid [extracellular] <-> decanoic acid [cytosol]. MAR00179, encoded by SLC27A6 or FABP3 or SLC27A1 or CD36 or SLC27A3 or FABP2 or FABP1 or FABP7 or FABP5 or SLC27A4 or FABP6 or FABP4 or FABP12 or FABP9. PMID 12856180, 12883891, 11023036, 1554704, 18021224, 4553030, 793184, 8725559, 8781017, 12739169.
- ATP [cytosol] + decanoic acid [cytosol] + H2O [cytosol] -> ADP [cytosol] + decanoic acid [extracellular] + H+ [cytosol] + Pi [cytosol]. ATP-Binding Cassette (ABC) Tcdb:3.A.1.211.1 (EC 1.3.1.27), encoded by ABCA1. PMID 16858612. MetaNetX MNXR105498.
- heptylic acid [extracellular] <-> heptylic acid [cytosol]. MAR00170, encoded by SLC27A6 or FABP3 or SLC27A1 or CD36 or SLC27A3 or FABP2 or FABP1 or FABP7 or FABP5 or SLC27A4 or FABP6 or FABP4 or FABP12 or FABP9.
- hexanoic acid [extracellular] <-> hexanoic acid [cytosol]. MAR00167, encoded by SLC27A6 or FABP3 or SLC27A1 or CD36 or SLC27A3 or FABP2 or FABP1 or FABP7 or FABP5 or SLC27A4 or FABP6 or FABP4 or FABP12 or FABP9.
- hexanoic acid [mitochondria] <-> hexanoic acid [cytosol]. Transport of Hexanoate (N-C6:0), Mitochondrial, no gene assigned.
- hexanoic acid [peroxisome] <-> hexanoic acid [cytosol]. Transport of Hexanoate (N-C6:0), Peroxisome, no gene assigned.
- nonanoic acid [extracellular] <-> nonanoic acid [cytosol]. MAR00176, encoded by SLC27A6 or FABP3 or SLC27A1 or CD36 or SLC27A3 or FABP2 or FABP1 or FABP7 or FABP5 or SLC27A4 or FABP6 or FABP4 or FABP12 or FABP9.
- octanoic acid [extracellular] <-> octanoic acid [cytosol]. MAR00173, encoded by SLC27A6 or FABP3 or SLC27A1 or CD36 or SLC27A3 or FABP2 or FABP1 or FABP7 or FABP5 or SLC27A4 or FABP6 or FABP4 or FABP12 or FABP9.
- undecylic acid [extracellular] <-> undecylic acid [cytosol]. MAR00183, encoded by SLC27A6 or FABP3 or SLC27A1 or CD36 or SLC27A3 or FABP2 or FABP1 or FABP7 or FABP5 or SLC27A4 or FABP6 or FABP4 or FABP12 or FABP9.
- valeric acid [extracellular] <-> valeric acid [cytosol]. MAR00164, encoded by SLC27A6 or FABP3 or SLC27A1 or CD36 or SLC27A3 or FABP2 or FABP1 or FABP7 or FABP5 or SLC27A4 or FABP6 or FABP4 or FABP12 or FABP9.
- cholesterol-ester pool [extracellular] -> cholesterol-ester pool [lysosome]. MAR00019, encoded by SCARB1.
- cholesterol-ester pool [lysosome] -> cholesterol-ester pool [endoplasmic reticulum]. MAR03597, no gene assigned.
- cholesterol-ester pool [cytosol] <-> cholesterol-ester pool [endoplasmic reticulum]. MAR00020, no gene assigned.
- (3R)-phytanic acid [extracellular] <-> (3R)-phytanic acid [cytosol]. MAR00440 (EC 1.14.99.1), no gene assigned. MetaNetX MNXR102660.
- (3R)-phytanic acid [cytosol] -> (3R)-phytanic acid [peroxisome]. MAR03478, no gene assigned.
- ATP [cytosol] + bile-PC pool [cytosol] + H2O [cytosol] -> ADP [cytosol] + bile-PC pool [extracellular] + H+ [cytosol] + Pi [cytosol]. MAR00470, encoded by ABCB4. PMID 12663868, 16622704, 17404808. MetaNetX MNXR102419.
- glucosylceramide pool [cytosol] <-> glucosylceramide pool [extracellular]. MAR00770, encoded by GLTP.
- ATP [Golgi apparatus] + glucosylceramide pool [extracellular] + H2O [Golgi apparatus] -> ADP [Golgi apparatus] + glucosylceramide pool [Golgi apparatus] + H+ [Golgi apparatus] + Pi [Golgi apparatus]. Endocytosis of Glucosylceramide, no gene assigned.
- glucosylceramide pool [cytosol] <-> glucosylceramide pool [Golgi apparatus]. MAR08146, encoded by CERT1. MetaNetX MNXR96646.
- glucosylceramide pool [Golgi apparatus] -> glucosylceramide pool [extracellular]. Vesicle Transport of Glucosylceramide from Golgi to Extracellular, no gene assigned.
- ATP [lysosome] + glucosylceramide pool [extracellular] + H2O [lysosome] -> ADP [lysosome] + glucosylceramide pool [lysosome] + H+ [lysosome] + Pi [lysosome]. Endocytosis of Glucosylceramide, no gene assigned.
- glucosylceramide pool [cytosol] <-> glucosylceramide pool [lysosome]. MAR00769, no gene assigned.
- sphingosine-1-phosphate [cytosol] <-> sphingosine-1-phosphate [extracellular]. MAR00782, no gene assigned. MetaNetX MNXR100152.
- D-lactate [extracellular] + H+ [extracellular] -> D-lactate [cytosol] + H+ [cytosol]. MAR03858, encoded by SLC16A8 or SLC16A6 or SLC16A7 or SLC16A3 or SLC16A1 or SLC16A4 or SLC16A5.
- D-lactate [cytosol] + H+ [cytosol] <-> D-lactate [mitochondria] + H+ [mitochondria]. MAR08513, encoded by SLC16A1. MetaNetX MNXR97503.
- O2- [cytosol] <-> O2- [extracellular]. MAR03959, no gene assigned. MetaNetX MNXR102089.
- ATP + H2O -> ADP + H+ + Pi in the cytosol. ATP phosphohydrolase, no gene assigned. Rhea 13066, 13065; KEGG R00086.
- pyridoxal [cytosol] <-> pyridoxal [extracellular]. MAR04062, no gene assigned. PMID 14977409, 4469603. Rhea 28465, 28462; MetaNetX MNXR103370.
- pyridoxal-phosphate [cytosol] <-> pyridoxal-phosphate [extracellular]. MAR04063, no gene assigned. PMID 14977409. MetaNetX MNXR103359.
- xanthurenate [cytosol] <-> xanthurenate [extracellular]. MAR04249, no gene assigned. PMID 18124509, 6027578. MetaNetX MNXR105432.
- methylimidazoleacetic acid [cytosol] <-> methylimidazoleacetic acid [extracellular]. MAR04432, no gene assigned. MetaNetX MNXR94920.
- adenine [cytosol] <-> adenine [extracellular]. MAR04847, encoded by SLC29A2. PMID 12838422, 168203, 3728675, 8438778, 12006583, 14747464, 16595656, 17187757, 17279066, 6778226, 7479738, 7419607, 1260500. MetaNetX MNXR95445.
- NH3 [cytosol] <-> NH3 [extracellular]. MAR04873, encoded by RHAG. PMID 3888072. MetaNetX MNXR101951.
- uracil [cytosol] <-> uracil [extracellular]. MAR04882, encoded by SLC29A2. PMID 12838422, 168203, 3728675, 8438778, 12006583, 14747464, 16595656, 17187757, 17279066, 6778226, 7479738, 7419607, 1260500. Rhea 27320, 27318; MetaNetX MNXR105147.
- H2O [cytosol] <-> H2O [extracellular]. MAR04885, encoded by AQP6 or SLC5A1 or AQP8 or AQP10 or AQP5 or AQP7 or AQP3 or AQP2 or AQP4 or AQP1. PMID 3888072, 4684694. Rhea 29670, 29667; MetaNetX MNXR98641.
- O2 [cytosol] <-> O2 [extracellular]. MAR04896, no gene assigned. MetaNetX MNXR102090.
- 3 Na+ [extracellular] + Pi [extracellular] -> 3 Na+ [cytosol] + Pi [cytosol]. MAR04910, encoded by SLC17A2 or SLC17A3 or SLC17A1 or SLC34A1 or SLC17A4 or SLC34A2 or SLC20A1 or SLC20A2. PMID 12750889, 12759754, 12806205, 12811560. MetaNetX MNXR102874.
- 2 Na+ [extracellular] + Pi [extracellular] -> 2 Na+ [cytosol] + Pi [cytosol]. MAR04912, encoded by SLC20A1 or SLC20A2 or SLC34A3. MetaNetX MNXR102876.
- CO2 [cytosol] <-> CO2 [extracellular]. MAR04919, no gene assigned. PMID 3888072, 911815. MetaNetX MNXR96810.
- 3 Na+ [extracellular] + succinate [extracellular] -> 3 Na+ [cytosol] + succinate [cytosol]. MAR04938, encoded by SLC13A3. PMID 12739168, 12915942. MetaNetX MNXR104625.
- 2 Na+ [extracellular] + succinate [extracellular] -> 2 Na+ [cytosol] + succinate [cytosol]. MAR04939, encoded by SLC13A2. MetaNetX MNXR104624.
- acetaldehyde [cytosol] <-> acetaldehyde [extracellular]. MAR04948, no gene assigned. MetaNetX MNXR95212.
- urea [cytosol] <-> urea [extracellular]. MAR04949, encoded by AQP9 or SLC14A2 or SLC14A1. PMID 10505683, 10747366, 11546670, 12571750, 12856182, 8514890, 9124577. Rhea 32802, 32799; MetaNetX MNXR105156.
- H2O [cytosol] + urea [cytosol] <-> H2O [extracellular] + urea [extracellular]. MAR08861, encoded by SLC14A2 or SLC14A1. MetaNetX MNXR105156.
- nicotinamide [cytosol] <-> nicotinamide [extracellular]. MAR04969, no gene assigned. PMID 17928533. MetaNetX MNXR101918.
- thymine [cytosol] <-> thymine [extracellular]. MAR04980, encoded by SLC29A2. PMID 12838422, 168203, 3728675, 8438778, 12006583, 14747464, 16595656, 17187757, 17279066, 6778226, 7479738, 7419607, 1260500. MetaNetX MNXR104853.
- guanine [cytosol] <-> guanine [extracellular]. MAR04985, encoded by SLC29A2. PMID 12838422, 168203, 3728675, 8438778, 12006583, 14747464, 16595656, 17187757, 17279066, 6778226, 7479738, 7419607, 1260500. MetaNetX MNXR100465.
- H2S [cytosol] <-> H2S [extracellular]. MAR04990, no gene assigned. MetaNetX MNXR105404.
- pyridoxine [cytosol] <-> pyridoxine [extracellular]. MAR04993, no gene assigned. PMID 14977409. Rhea 28473, 28470; MetaNetX MNXR103364.
- spermidine [cytosol] <-> spermidine [extracellular]. MAR04994, encoded by SLC22A1. PMID 1526979. Rhea 35042, 35039; MetaNetX MNXR104495.
- glucosamine [extracellular] -> glucosamine [cytosol]. MAR04996, encoded by SLC2A1 or SLC2A2 or SLC2A4. PMID 12750891. MetaNetX MNXR100035.
- ethanol [cytosol] <-> ethanol [extracellular]. MAR05000, no gene assigned. Rhea 35270, 35267; MetaNetX MNXR97980.
- ribitol [cytosol] <-> ribitol [extracellular]. MAR05002, no gene assigned. PMID 15234337. MetaNetX MNXR103438.
- bilirubin [extracellular] + Na+ [extracellular] -> bilirubin [cytosol] + Na+ [cytosol]. MAR05005, encoded by CP. PMID 11023036, 1554704, 18021224, 4553030, 8725559. MetaNetX MNXR105407.
- NO [cytosol] <-> NO [extracellular]. MAR05009, no gene assigned. MetaNetX MNXR101998.
- pyridoxamine [cytosol] <-> pyridoxamine [extracellular]. MAR05010, no gene assigned. PMID 14977409. Rhea 28469, 28466; MetaNetX MNXR103358.
- methylglyoxal [cytosol] <-> methylglyoxal [extracellular]. MAR05011, no gene assigned. MetaNetX MNXR101755.
- D-3-amino-isobutanoate [cytosol] -> D-3-amino-isobutanoate [extracellular]. MAR05020, no gene assigned.
- NH4+ [cytosol] <-> NH4+ [extracellular]. MAR05023, encoded by RHAG. Rhea 28750, 28747; MetaNetX MNXR101951.
- albumin [cytosol] <-> albumin [extracellular]. MAR05198, no gene assigned. PMID 15843442, 2396980, 3578517, 9160046.
- albumin [extracellular] -> albumin [lysosome]. MAR05197, no gene assigned. PMID 15843442, 2396980, 3578517, 9160046.
- antichymotrypsin [cytosol] <-> antichymotrypsin [extracellular]. MAR05200, no gene assigned.
- antichymotrypsin [extracellular] -> antichymotrypsin [lysosome]. MAR05199, no gene assigned.
- antitrypsin [cytosol] <-> antitrypsin [extracellular]. MAR05202, no gene assigned. PMID 12023832, 15843442, 2396980, 3578517, 7544533, 9160046.
- antitrypsin [extracellular] -> antitrypsin [lysosome]. MAR05201, no gene assigned. PMID 12023832, 15843442, 2396980, 3578517, 7544533, 9160046.
- apoA1 [cytosol] <-> apoA1 [extracellular]. MAR05206, no gene assigned. PMID 15976321, 16680030. MetaNetX MNXR105391.
- apoA1 [extracellular] -> apoA1 [lysosome]. MAR05204, no gene assigned. PMID 12006608.
- fibrinogen [cytosol] <-> fibrinogen [extracellular]. MAR05213, no gene assigned. PMID 10766195, 11460506, 18676163, 2695254.
- fibrinogen [extracellular] -> fibrinogen [lysosome]. MAR05212, no gene assigned. PMID 10766195, 11460506, 18676163, 2695254.
- haptoglobin [cytosol] <-> haptoglobin [extracellular]. MAR05215, no gene assigned.
- haptoglobin [extracellular] -> haptoglobin [lysosome]. MAR05214, no gene assigned.
- plasminogen [cytosol] <-> plasminogen [extracellular]. MAR05216, no gene assigned.
- plasminogen [extracellular] -> plasminogen [lysosome]. MAR05217, no gene assigned.
- prothrombin [cytosol] <-> prothrombin [extracellular]. MAR05219, no gene assigned.
- prothrombin [extracellular] -> prothrombin [lysosome]. MAR05218, no gene assigned.
- MAM00186c [cytosol] <-> MAM00186e [extracellular]. MAR05221, no gene assigned.
- MAM00186e [extracellular] -> MAM00186l [lysosome]. MAR05220, no gene assigned.

Subsystem: Transport reactions